One subsystem of AGORA2 Enterococcus faecalis 599951, a genome-scale metabolic model of Enterococcus faecalis 599951, version 2.01: 22 reactions and 17 genes.

- chorismate + L-glutamine → 4-amino-4-deoxychorismate + L-glutamate in the cytosol. 4-amino-4-deoxychorismate synthase (EC 2.6.1.85), no gene assigned.
- 4-amino-4-deoxychorismate → 4-Aminobenzoate + H+ + Pyruvate in the cytosol. 4-aminobenzoate synthase (EC 4.1.3.38), no gene assigned.
- 2-Amino-4-hydroxy-6-hydroxymethyl-7,8-dihydropteridine + 4-Aminobenzoate → Dihydropteroate + H2O in the cytosol. dihydropteroate synthase (EC 2.5.1.15), encoded by WM3_RS06990.
- ATP + Dihydropteroate + L-glutamate → ADP + 7,8-Dihydrofolate + H+ + phosphate in the cytosol. dihydrofolate synthase (EC 6.3.2.12), encoded by 1169281.3.492_11_19.peg.
- 7,8-Dihydrofolate + NADP+ ⇌ Folate + NADPH in the cytosol. dihydrofolate reductase (EC 1.5.1.3), encoded by WM3_RS13985 or WM3_RS19980.
- 7,8-Dihydrofolate + H+ + NADPH ⇌ NADP+ + 5,6,7,8-Tetrahydrofolate in the cytosol. Dihydrofolate Reductase (EC 1.5.1.3), encoded by 1169281.3.1969_12.peg or 1169281.3.3161_12.peg or 1169281.3.332_12.peg.
- ATP + L-glutamate + 5,6,7,8-Tetrahydrofolate → ADP + H+ + phosphate + Tetrahydrofolyl-[Glu](2) in the cytosol. TetrahydrofolateL-glutamate gamma-ligase (ADP-forming) (EC 6.3.2.17), encoded by 1169281.3.492_11_19.peg.
- ATP + Formate + 5,6,7,8-Tetrahydrofolate → 10-Formyltetrahydrofolate + ADP + phosphate in the cytosol. Formate-Tetrahydrofolate Ligase (EC 6.3.2.17), encoded by WM3_RS14680.
- 10-Formyltetrahydrofolate + ATP + 4 L-glutamate → 10-formyltetrahydrofolate-[Glu](5) + ADP + 3 H2O + H+ + phosphate in the cytosol. Folylpolyglutamate Synthetase (10Fthf) (EC 6.3.2.17), encoded by WM3_RS06635 and WM3_RS06635.
- H2O + 5,10-Methenyltetrahydrofolate ⇌ 10-Formyltetrahydrofolate + H+ in the cytosol. Methenyltetrahydrofolate Cyclohydrolase (EC 3.5.4.9), encoded by WM3_RS14680 or (WM3_RS11295 and WM3_RS11295).
- 2-Amino-4-hydroxy-6-hydroxymethyl-7,8-dihydropteridine diphosphate + 4-Aminobenzoate → Dihydropteroate + Diphosphate in the cytosol. dihydropteroate synthase (EC 2.5.1.15), encoded by 1169281.3.549.peg.
- 7,8-dihydroneopterin 3-triphosphate(4-) + 3 H2O → Dihydroneopterin + 2 H+ + 3 phosphate in the cytosol. alkaline phosphatase (Dihydroneopterin) (EC 3.1.3.1), encoded by WM3_RS08335.
- Dihydroneopterin → 2-Amino-4-hydroxy-6-hydroxymethyl-7,8-dihydropteridine + glycolaldehyde in the cytosol. dihydroneopterin aldolase (EC 4.1.2.25), encoded by 1169281.3.545_7.peg.
- 2-Amino-4-hydroxy-6-hydroxymethyl-7,8-dihydropteridine + ATP → 2-Amino-4-hydroxy-6-hydroxymethyl-7,8-dihydropteridine diphosphate + AMP + H+ in the cytosol. 2-amino-4-hydroxy-6-hydroxymethyldihydropteridine diphosphokinase (EC 2.7.6.3), encoded by 1169281.3.546.peg.
- meso-2,6-Diaminoheptanedioate + H2O + NADP+ ⇌ H+ + L-2-Amino-6-oxopimelate + NADPH + Ammonium in the cytosol. Meso-diaminopimelate D-dehydrogenase (EC 1.4.1.16), encoded by 1169281.3.1894.peg.
- 5-formyltetrahydrofolate(2-) + ATP → ADP + 5,10-Methenyltetrahydrofolate + phosphate in the cytosol. 5-Formethyltetrahydrofolate Cyclo-Ligase (EC 6.3.3.2), encoded by WM3_RS19995.
- 5,10-Methylenetetrahydrofolate + NADP+ ⇌ 5,10-Methenyltetrahydrofolate + NADPH in the cytosol. Methylenetetrahydrofolate Dehydrogenase (NADP) (EC 1.5.1.5), encoded by WM3_RS11295 and WM3_RS11295.
- 5-Methyltetrahydrofolate + NADP+ ⇌ 2 H+ + 5,10-Methylenetetrahydrofolate + NADPH in the cytosol. methylenetetrahydrofolate reductase NADPH2 (EC 1.5.1.20), no gene assigned.
- GTP + H2O → Formamidopyrimidine nucleoside triphosphate in the cytosol. GTP 7, 8-8, 9-Dihydrolase (EC 3.5.4.16), encoded by WM3_RS06980.
- Formamidopyrimidine nucleoside triphosphate + H2O → 2,5-Diaminopyrimidine nucleoside triphosphate + Formate + H+ in the cytosol. Formamidopyrimidine Nucleoside Triphosphate 7, 8-8, 9-Dihydrolase (EC 3.5.4.16), encoded by WM3_RS06980.
- 2,5-Diaminopyrimidine nucleoside triphosphate → 2,5-Diamino-6-(5-triphosphoryl-3,4-trihydroxy-2-oxopentyl)- amino-4-oxopyrimidine in the cytosol. GTP 7, 8-8, 9-Dihydrolase (EC 3.5.4.16), encoded by WM3_RS06980.
- 7,8-dihydroneopterin 3-triphosphate(4-) + H2O → 2,5-Diamino-6-(5-triphosphoryl-3,4-trihydroxy-2-oxopentyl)- amino-4-oxopyrimidine in the cytosol. 2-Amino-4-Hydroxy-6- (Erythro-1, 2, 3-Trihydroxypropyl) Dihydropteridine Triphosphate 7, 8-8, 9-Dihydrolase (EC 3.5.4.16), encoded by WM3_RS06980.

Genes: WM3_RS08335, 1169281.3.1894.peg, WM3_RS13985, WM3_RS19980, 1169281.3.1969_12.peg, 1169281.3.3161_12.peg, 1169281.3.332_12.peg, 1169281.3.492_11_19.peg, 1169281.3.545_7.peg, WM3_RS06990, 1169281.3.549.peg, WM3_RS06635, WM3_RS19995, WM3_RS14680, 1169281.3.546.peg, WM3_RS11295, WM3_RS06980

Subsystem: Folate metabolism